One subsystem of Gut microbiome atlas model msp_0318, a genome-scale metabolic model of Alistipes indistinctus (metagenomic species pangenome msp_0318): 12 reactions.
The model file names no subsystems; reactions are grouped by the subsystem or pathway that their identifiers have in BiGG, VMH, KEGG or MetaCyc, so a group may be only a fragment of its pathway.

1. Glycerol:NAD+ oxidoreductase, EC 1.1.1.6
   NADH + H+ + Glycerone => NAD + Glycerol  (cytosol)

2. Glycerol:NAD+ oxidoreductase, EC 1.1.1.1, 1.1.1.2, 1.1.1.21, 1.1.1.72
   NADH + H+ + D-Glyceraldehyde => NAD + Glycerol  (cytosol)

3. Glycerol:NADP+ oxidoreductase, EC 1.1.1.1, 1.1.1.2, 1.1.1.21, 1.1.1.72
   NADPH + H+ + D-Glyceraldehyde => NADP + Glycerol  (cytosol)

4. D-Glyceraldehyde:NAD+ oxidoreductase, EC 1.2.1.3
   H2O + NAD + D-Glyceraldehyde => NADH + 2 H+ + Glycerate  (cytosol)

5. acyl-CoA:sn-glycerol-3-phosphate 1-O-acyltransferase, EC 2.3.1.15
   Glycerol-3-phosphate + Acyl-CoA => CoA + 1-Acyl-sn-glycerol 3-phosphate  (cytosol)

6. 1-acylglycerol-3-phosphate O-acyltransferase, EC 2.3.1.51
   1-Acyl-sn-glycerol 3-phosphate + Acyl-CoA => CoA + 1,2-diacyl-sn-glycerol 3-phosphate  (cytosol)

7. Phosphatidylglycerol:membrane-derived-oligosaccharide-D-glucose, EC 2.7.8.20
   Phosphatidylglycerol + Diglucosyl-diacylglycerol <=> 1,2-Diacyl-sn-glycerol + Glycerophosphoglycoglycerolipid  (cytosol)

8. ATP:1,2-diacylglycerol 3-phosphotransferase, EC 2.7.1.107
   ATP + 1,2-Diacyl-sn-glycerol => ADP + 1,2-diacyl-sn-glycerol 3-phosphate  (cytosol)

9. 1,2-Diacyl-sn-glycerol acylhydrolase, EC 3.1.1.3, 3.1.1.79
   H2O + 1,2-Diacyl-sn-glycerol => Carboxylic acid + H+ + Glyceride  (cytosol)

10. UDPglucose:1,2-diacylglycerol 3-D-glucosyltransferase, EC 2.4.1.157
   UDP-glucose + 1,2-Diacyl-sn-glycerol <=> UDP + Glcbeta1->3acyl2Gro  (cytosol)

11. UDP-sulfoquinovose:diacylglycerol alpha-D-sulfoquinovosyltransferase, EC 2.4.1.-
   UDP-6-sulfoquinovose + 1,2-Diacyl-sn-glycerol <=> UDP + SQDG  (cytosol)

12. Digalactosyl-diacylglycerol galactohydrolase, EC 3.2.1.22
   H2O + DGDG => Galactose + MGDG  (cytosol)

Subsystem: Glycerolipid metabolism